418136.12 (emmamglass/PATHGENN): Drug metabolism - other enzymes
Organism: Francisella tularensis subsp. tularensis WY96-3418
12 reactions and 10 genes.
The model file names no subsystems; reactions are grouped by the subsystem or pathway that their identifiers have in BiGG, VMH, KEGG or MetaCyc, so a group may be only a fragment of its pathway.
Gene identifiers with a prefix, such as ftu:FTT_1327, appear to be sequence matches in KEGG and can belong to other species.

reaction | equation | compartment | EC | gene rule | PMID
rxn11749_c: 5'-deoxy-5-fluorocytidine aminohydrolase | 5'-Deoxy-5-fluorocytidine + H2O + H+ ⇌ Doxifluridine + NH3 | cytosol | 3.5.4.5 | ftu:FTT_1327 | -
rxn11766_c: 6-Methylthiopurine 5'-Monophosphate Ribonucleotide:Diphosphate Phospho-D-Ribosyltransferase | 6-Methylmercaptopurine + PRPP ⇌ 6-Methylthioinosine-5'-monophosphate + PPi + H+ | cytosol | 2.4.2.8 | ftu:FTT_0205 | -
rxn11767_c: S-Adenosyl-L-Methionine:6-Thioinosine 5'-Monophosphate S-Methyltransferase | S-Adenosyl-L-methionine + 6-Thioinosine 5'-monophosphate ⇌ S-Adenosyl-homocysteine + H+ + 6-Methylthioinosine-5'-monophosphate | cytosol | 2.1.1.67 | ftw:FTW_1959 | -
rxn11774_c: S-Adenosyl-L-Methionine:6-Thioguanosine Monophosphate S-Methyltransferase | S-Adenosyl-L-methionine + 6-Thioguanosine monophosphate ⇌ 6-Methylthioguanosine monophosphate + S-Adenosyl-homocysteine + H+ | cytosol | 2.1.1.67 | ftw:FTW_1959 | -
rxn11765_c: 6-Thioinosine 5'-Monophosphate:Diphosphate Phospho-D-Ribosyltransferase | Mercaptopurine + PRPP ⇌ 6-Thioinosine 5'-monophosphate + PPi + H+ | cytosol | 2.4.2.8 | ftu:FTT_0205 | -
rxn11768_c: 6-thioinosine 5'-monophosphate:NAD+ oxidoreductase | H2O + NAD + 6-Thioinosine 5'-monophosphate ⇌ 6-Thioxanthine 5'-monophosphate + NADH + H+ | cytosol | 1.1.1.205 | ftu:FTT_1317c | -
rxn11772_c: 6-Thioxanthine 5'-Monophosphate:L-Glutamine Amido-Ligase (Amp-Forming) | 6-Thioxanthine 5'-monophosphate + H2O + ATP + L-Glutamine ⇌ 6-Thioguanosine monophosphate + PPi + AMP + L-Glutamate + 3 H+ | cytosol | 6.3.5.2 | ftu:FTT_0909 or ftw:FTW_0926 | -
rxn11773_c: 6-Thioguanosine Monophosphate:Diphosphate Phospho-D-Ribosyltransferase | Thioguanine + PRPP ⇌ 6-Thioguanosine monophosphate + PPi + H+ | cytosol | 2.4.2.8 | ftu:FTT_0205 | -
rxn11761_c: ATP:5-fluorodeoxyuridine 5'-phosphotransferase | Floxuridine + ATP ⇌ 5-Fluorodeoxyuridine monophosphate + ADP + H+ | cytosol | 2.7.1.21 | ftw:FTW_1107 | -
rxn02629_c: S-Adenosyl-L-methionine:thiopurine S-methyltransferase | Thiopurine + S-Adenosyl-L-methionine → Thiopurine S-methylether + S-Adenosyl-homocysteine + H+ | cytosol | 2.1.1.67 | ftw:FTW_1959 | -
rxn11757_c: 5-fluorouridine:phosphate alpha-D-ribosyltransferase | 5-FU + Ribose 1-phosphate → 5-Fluorouridine + Phosphate | cytosol | 2.4.2.3 | ftu:FTT_1326 | -
rxn11760_c: ATP:5-fluorouridine 5'-phosphotransferase | 5-Fluorouridine + ATP ⇌ 5-Fluorouridine monophosphate + ADP + H+ | cytosol | 2.7.1.48 | ftu:FTT_0702 or dva:DAD186_15460 | -

Genes: ftu:FTT_0702, dva:DAD186_15460, ftu:FTT_1327, ftu:FTT_0205, ftu:FTT_0909, ftw:FTW_0926, ftu:FTT_1317c, ftw:FTW_1107, ftw:FTW_1959, ftu:FTT_1326